One subsystem of Fischerella-sp-NIES-3754 (paromita98/RECONSTRUCTION-OF-GENOME-SCALE-METABOLIC-MODEL), a genome-scale metabolic model of an organism or community that the file does not name: 11 reactions and 4 genes.

reaction | equation | compartment | EC | gene rule | PMID
4-hydroxybenzaldehyde:NAD+ oxidoreductase | H2O + NAD + p-Hydroxybenzaldehyde <-> 2 H+ + NADH + 4-Hydroxybenzoate | cytosol | 1.2.1.28 | NZ_AP017305_1_109127_107763 or NZ_AP017305_1_5547762_5546326 or NZ_AP017305_1_5583304_5581871 | -
4-Hydroxybenzaldehyde:NADP+ oxidoreductase | H2O + NADP + p-Hydroxybenzaldehyde <-> 2 H+ + NADPH + 4-Hydroxybenzoate | cytosol | 1.2.1.7 | NZ_AP017305_1_1502109_1500820 | -
Benzaldehyde:NAD+ oxidoreductase | H2O + NAD + Benzaldehyde <-> 2 H+ + NADH + Benzoate | cytosol | 1.2.1.28 | NZ_AP017305_1_109127_107763 or NZ_AP017305_1_5547762_5546326 or NZ_AP017305_1_5583304_5581871 | -
benzaldehyde:NADP+ oxidoreductase | H2O + NADP + Benzaldehyde <-> 2 H+ + NADPH + Benzoate | cytosol | 1.2.1.7 | NZ_AP017305_1_1502109_1500820 | -
p-Methylbenzaldehyde:NADP+ oxidoreductase | H2O + NADP + p-Tolualdehyde <-> 2 H+ + NADPH + Toluate | cytosol | 1.2.1.7 | NZ_AP017305_1_109127_107763 or NZ_AP017305_1_1502109_1500820 or NZ_AP017305_1_5547762_5546326 | -
Benzaldehyde dehydrogenase | H2O + NAD + p-Tolualdehyde <-> 2 H+ + NADH + Toluate | cytosol | 1.2.1.7 | NZ_AP017305_1_1502109_1500820 | -
rxn03934 | H2O + NADP + o-Tolualdehyde <-> 2 H+ + NADPH + o-Toluate | cytosol | 1.2.1.7 | NZ_AP017305_1_109127_107763 or NZ_AP017305_1_1502109_1500820 or NZ_AP017305_1_5547762_5546326 | -
rxn03935 | H2O + NADP + m-Tolualdehyde <-> 2 H+ + NADPH + m-toluate | cytosol | 1.2.1.7 | NZ_AP017305_1_109127_107763 or NZ_AP017305_1_1502109_1500820 or NZ_AP017305_1_5547762_5546326 | -
Benzaldehyde dehydrogenase | H2O + NAD + m-Tolualdehyde <-> 2 H+ + NADH + m-toluate | cytosol | 1.2.1.7 | NZ_AP017305_1_1502109_1500820 | -
3-hydroxybenzaldehyde:NADP+ oxidoreductase | H2O + NADP + 3-Hydroxybenzaldehyde <-> 2 H+ + NADPH + 3-Hydroxybenzoate | cytosol | 1.2.1.7 | NZ_AP017305_1_1502109_1500820 | -
3-hydroxybenzaldehyde:NAD+ oxidoreductase | H2O + NAD + 3-Hydroxybenzaldehyde <-> 2 H+ + NADH + 3-Hydroxybenzoate | cytosol | 1.2.1.28 | NZ_AP017305_1_109127_107763 or NZ_AP017305_1_5547762_5546326 or NZ_AP017305_1_5583304_5581871 | -

Genes: NZ_AP017305_1_109127_107763, NZ_AP017305_1_5547762_5546326, NZ_AP017305_1_5583304_5581871, NZ_AP017305_1_1502109_1500820

Subsystem: mandelate degradation I